Taurine and hypotaurine metabolism in Helicobacter pylori 2018
Subsystem of Path2Models BMID000000142264, a genome-scale metabolic model of Helicobacter pylori 2018. It holds 5 reactions and 6 genes.
The model assigns no subsystems; reactions are grouped by the KEGG pathway of their KEGG reaction, so a group may be only a fragment of its pathway. Arrows are two-way because the pipeline did not curate directions.

reaction | equation | compartment | EC | gene rule | PMID
L-Alanine:NAD+ oxidoreductase (deaminating) | H2O + L-alanine zwitterion + NAD(+) ⇌ H(+) + NADH(2-) + NH4(+) + pyruvate | intracellular | 1.4.1.1 | hp2018_1475 | -
L-glutamate:NAD+ oxidoreductase (deaminating) | H2O + NAD(+) + L-glutamate ⇌ H(+) + NADH(2-) + NH4(+) + 2-oxoglutarate | intracellular | 1.4.1.2, 1.4.1.3, 1.4.1.4 | hp2018_1031 or hp2018_0661 | -
acetyl-CoA:phosphate acetyltransferase | CoA + acetyl phosphate(2-) ⇌ acetyl-CoA(4-) + phosphate | intracellular | 2.3.1.8 | hp2018_0889 | -
(5-L-glutamyl)-peptide:taurine 5-glutamyltransferase | taurine + (5-L-Glutamyl)-peptide ⇌ a peptide + 5-Glutamyl-taurine | intracellular | 2.3.2.2 | hp2018_1075 | -
ATP:acetate phosphotransferase | acetyl phosphate(2-) + ADP ⇌ acetate + ATP | intracellular | 2.7.2.1, 2.7.2.15 | hp2018_0888 | -

Genes: hp2018_1475, hp2018_0889, hp2018_1075, hp2018_0888, hp2018_1031, hp2018_0661